Pentose phosphate pathway - Agarivorans sp. QJM3NY_29
KEGG pathway agaq00030
Organism: Agarivorans sp. QJM3NY_29 (Prokaryotes > Bacteria > other Gammaproteobacteria > Agarivorans)
Genes are placed on KEGG's reference pathway by orthology. The organism may not use every step.
Only part of this genome's gene assignments is listed here.
Class: Metabolism > Carbohydrate metabolism

[Reactions]
- D-Ribulose 5-phosphate <=> D-Ribose 5-phosphate. D-Ribose 5-phosphate <=> D-Ribulose 5-phosphate (R01056, EC 5.3.1.6). Catalysed by ribose 5-phosphate isomerase A: rpiA (ACRRS0_12320).
- D-Fructose 1,6-bisphosphate <=> D-Glyceraldehyde 3-phosphate. D-Fructose 1,6-bisphosphate <=> Glycerone phosphate + D-Glyceraldehyde 3-phosphate (R01068, EC 4.1.2.13). Catalysed by fructose-bisphosphate aldolase, class II: fbaA (ACRRS0_12225).
- D-Ribose <=> D-Ribose 5-phosphate. ATP + D-Ribose <=> ADP + D-Ribose 5-phosphate (R01051, EC 2.7.1.15). Catalysed by ribokinase: rbsK (ACRRS0_12135).
- Deoxyribose <=> 2-Deoxy-D-ribose 5-phosphate. 2-Deoxy-D-ribose 5-phosphate + ADP <=> Deoxyribose + ATP (R02750, EC 2.7.1.15). Catalysed by ribokinase: rbsK.
